THRBIOSYN-GS in an organism or community that the file does not name
Subsystem of GCA_000828055.2 (dienerlab/2026_strain_course), a genome-scale metabolic model of an organism or community that the file does not name. It holds 7 reactions and 8 genes.

1. ATP:L-aspartate 4-phosphotransferase (rxn00337_c0), EC 2.7.2.4
   ATP + L-Aspartate ⇌ ADP + 4-Phospho-L-aspartate  (cytosol)
   Genes: CP010523_2_4378 or CP010523_2_4824 or CP010523_2_4977

2. L-Aspartate-4-semialdehyde:NADP+ oxidoreductase (phosphorylating) (rxn01643_c0), EC 1.2.1.11
   Phosphate + NADP + L-Aspartate4-semialdehyde ⇌ H+ + NADPH + 4-Phospho-L-aspartate  (cytosol)
   Genes: CP010523_2_1402 or CP010523_2_2455 or CP010523_2_310

3. L-Homoserine:NAD+ oxidoreductase (rxn01301_c0), EC 1.1.1.3
   H+ + NADH + L-Aspartate4-semialdehyde → NAD + L-Homoserine  (cytosol)
   Genes: CP010523_2_4378 or CP010523_2_4977

4. ATP:L-homoserine O-phosphotransferase (rxn01300_c0), EC 2.7.1.39
   ATP + L-Homoserine → H+ + ADP + O-Phospho-L-homoserine  (cytosol)
   Genes: CP010523_2_4377

5. O-phospho-L-homoserine phosphate-lyase (adding water;L-threonine-forming) (rxn01069_c0), EC 4.2.3.1
   H2O + O-Phospho-L-homoserine ⇌ Phosphate + L-Threonine  (cytosol)
   Genes: CP010523_2_4376

6. L-Homoserine:NADP+ oxidoreductase (rxn01302_c0), EC 1.1.1.3
   H+ + NADPH + L-Aspartate4-semialdehyde → NADP + L-Homoserine  (cytosol)
   Genes: CP010523_2_4378 or CP010523_2_4977

7. O-Phospho-4-hydroxy-L-threonine phospho-lyase (adding water) (rxn03446_c0), EC 4.2.3.1
   H2O + 4-(Phosphonooxy)-threonine ⇌ Phosphate + 4-Hydroxy-L-threonine  (cytosol)
   Genes: CP010523_2_4376

Genes: CP010523_2_4378, CP010523_2_4824, CP010523_2_4977, CP010523_2_4376, CP010523_2_4377, CP010523_2_1402, CP010523_2_2455, CP010523_2_310